One subsystem of CP058975 (sDiegoMart/coralme), a genome-scale metabolic model of an organism or community that the file does not name: 7 reactions and 7 genes.
The model file names no subsystems; reactions are grouped by the subsystem or pathway that their identifiers have in BiGG, VMH, KEGG or MetaCyc, so a group may be only a fragment of its pathway.

reaction | equation | compartment | EC | gene rule | PMID
Histidyl-tRNA synthetase | ATP + L-Histidine + TRNA(His) → AMP + Diphosphate + L-Histidyl-tRNA(His) | cytosol | 6.1.1.21 | G_PA14_14890 | -
Methionyl-tRNA synthetase | ATP + L-Methionine + TRNA(Met) → AMP + Diphosphate + L-Methionyl-tRNA (Met) | cytosol | 6.1.1.10 | G_PA14_19050 | -
Tryptophanyl-tRNA synthetase | ATP + L-Tryptophan + TRNA(Trp) → AMP + Diphosphate + L-Tryptophanyl-tRNA(Trp) | cytosol | 6.1.1.2 | G_PA14_57670 | -
Leucyl-tRNA synthetase | ATP + L-Leucine + TRNA(Leu) → AMP + Diphosphate + L-Leucyl-tRNA(Leu) | cytosol | 6.1.1.4 | G_PA14_12230 | -
Tyrosyl-tRNA synthetase | ATP + L-Tyrosine + TRNA(Tyr) → AMP + Diphosphate + L-Tyrosyl-tRNA(Tyr) | cytosol | 6.1.1.1 | G_PA14_08560 | -
Arginyl-tRNA synthetase | ATP + L-Arginine + TRNA(Arg) → AMP + Diphosphate + L-Arginyl-tRNA(Arg) | cytosol | 6.1.1.19 | G_PA14_66750 | -
Threonyl-tRNA synthetase | ATP + L-Threonine + TRNA(Thr) → AMP + Diphosphate + L-Threonyl-tRNA(Thr) | cytosol | 6.1.1.3 | G_PA14_28650 | -

Genes: G_PA14_14890, G_PA14_19050, G_PA14_57670, G_PA14_12230, G_PA14_08560, G_PA14_66750, G_PA14_28650

Subsystem: tRNA charging